Glutamate metabolism in Staphylococcus aureus M0312
Subsystem of AGORA2 Staphylococcus aureus M0312, a genome-scale metabolic model of Staphylococcus aureus M0312, version 2.01. It holds 7 reactions and 8 genes.

1. 1-pyrroline-5-carboxylate dehydrogenase (P5CD), EC 1.5.1.12
   1-Pyrroline-5-carboxylate + 2 H2O + NAD+ → L-glutamate + H+ + NADH  (cytosol)
   Genes: B961_RS14990

2. Glutamine Synthetase (GLNS), EC 6.3.1.2
   ATP + L-glutamate + Ammonium → ADP + L-glutamine + H+ + phosphate  (cytosol)
   Genes: 1224928.3.824_18.peg

3. L-Glutamate:NADP+ oxidoreductase (transaminating) (GLUOX), EC 1.4.1.13
   2 L-glutamate + NADP+ ⇌ 2-Oxoglutarate + L-glutamine + H+ + NADPH  (cytosol)
   Genes: B961_RS18255 and B961_RS18260

4. D-alanine transaminase (ALATA_D), EC 2.6.1.21
   2-Oxoglutarate + D-alanine ⇌ D-Glutamate + Pyruvate  (cytosol)
   Genes: B961_RS10380

5. glutamate racemase (GLUR), EC 5.1.1.3
   D-Glutamate ⇌ L-glutamate  (cytosol)
   Genes: 1224928.3.660.peg

6. glutamate synthase (NADH2) (GLUSx), EC 1.4.1.13
   2-Oxoglutarate + L-glutamine + H+ + NADH → 2 L-glutamate + NAD+  (cytosol)
   Genes: 1224928.3.2770_1.peg or 1224928.3.2771_2.peg

7. 1-pyrroline-5-carboxylate dehydrogenase (PUTA3), EC 1.5.1.12
   L-Glutamate 5-semialdehyde + H2O + NAD+ → L-glutamate + 2 H+ + NADH  (cytosol)
   Genes: B961_RS14990